One subsystem of B_animalis_subsp_lactis_BI_07 (behzadk/ParaGEM), a genome-scale metabolic model of an organism or community that the file does not name: 6 reactions and 4 genes.
The model file names no subsystems; reactions are grouped by the subsystem or pathway that their identifiers have in BiGG, VMH, KEGG or MetaCyc, so a group may be only a fragment of its pathway.

reaction | equation | compartment | EC | gene rule | PMID
Alpha amylase | Starch => Dextrin | extracellular space | 3.2.1.1 | AFJ18232_1 | -
Arabinose reductase | L-Arabinose + H+ + Nicotinamide adenine dinucleotide phosphate - reduced <=> Nicotinamide adenine dinucleotide phosphate + L Arabinitol | cytosol | 1.1.1.2, 1.1.1.21 | AFJ18010_1 | -
Alpha N arabinofuranosidase | 3 H2O + Alpha L Arabinan => 3 L-Arabinose | extracellular space | - | AFJ17382_1 | -
Methyl cis aconitase | 2-Methylcitrate <=> Methylisocitrate | cytosol | - | - | -
Maltodextrin glucosidase  dextrin | 2 H2O + Dextrin => 2 D-Glucose | cytosol | - | AFJ18879_1 | -
B phosphoglucomutase | Beta D glucose 6 phosphate <=> Beta D Glucose 1 phosphate | cytosol | 5.4.2.6 | - | -

Genes: AFJ18232_1, AFJ18010_1, AFJ17382_1, AFJ18879_1

Subsystem: Carbohydrates and related molecules